A KEGG organism pathway
Organism: Acinetobacter sp. 2019-01-05 (Prokaryotes > Bacteria > other Gammaproteobacteria > Acinetobacter)
Projected from a reference pathway through KEGG orthologs, so not all of it need apply to this organism.
Only part of this genome's gene assignments is listed here.

[Reactions]
Toluate => cis-1,2-Dihydroxy-4-methylcyclohexa-3,5-diene-1-carboxylate. Toluate + Oxygen + NADH + H+ <=> cis-1,2-Dihydroxy-4-methylcyclohexa-3,5-diene-1-carboxylate + NAD+ (R05290, EC 1.14.12.-). Catalysed by benzoate/toluate 1,2-dioxygenase subunit alpha: benA (SC192_12520); benzoate/toluate 1,2-dioxygenase reductase component: benC (SC192_12530).
o-Toluate => 1,2-Dihydroxy-6-methylcyclohexa-3,5-dienecarboxylate. o-Toluate + Oxygen + NADH + H+ <=> 1,2-Dihydroxy-6-methylcyclohexa-3,5-dienecarboxylate + NAD+ (R05428, EC 1.14.12.-). Catalysed by benzoate/toluate 1,2-dioxygenase subunit alpha: benA; benzoate/toluate 1,2-dioxygenase reductase component: benC.
m-Methylbenzoate => 1,6-Dihydroxy-5-methylcyclohexa-2,4-dienecarboxylate. m-Methylbenzoate + NADH + Oxygen + H+ <=> 1,6-Dihydroxy-5-methylcyclohexa-2,4-dienecarboxylate + NAD+ (R05665, EC 1.14.12.-). Catalysed by benzoate/toluate 1,2-dioxygenase subunit alpha: benA; benzoate/toluate 1,2-dioxygenase reductase component: benC.
Toluate => cis-1,2-Dihydroxy-4-methylcyclohexa-3,5-diene-1-carboxylate. Toluate + Oxygen + NADPH + H+ <=> cis-1,2-Dihydroxy-4-methylcyclohexa-3,5-diene-1-carboxylate + NADP+ (R05291, EC 1.14.12.-). Catalysed by benzoate/toluate 1,2-dioxygenase subunit alpha: benA; benzoate/toluate 1,2-dioxygenase reductase component: benC.

Name of this pathway: Xylene degradation - Acinetobacter sp. 2019-01-05
KEGG pathway aczq00622
Class: Metabolism > Xenobiotics biodegradation and metabolism
